1261070.4 (emmamglass/bacterialvaginosis_interactions): Purine metabolism
Organism: Gardnerella vaginalis JCP8481B
61 reactions and 57 genes.
The model file names no subsystems; reactions are grouped by the subsystem or pathway that their identifiers have in BiGG, VMH, KEGG or MetaCyc, so a group may be only a fragment of its pathway.
Identifiers like rhz:RHPLAN_22740 are KEGG genes, often of other species, which seem to stand in for this genome's matching genes.

- ATP → PPi + cAMP + H+ in the cytosol. Adenylate Cyclase, Nucleus (EC 4.6.1.1), encoded by rhz:RHPLAN_22740 or ter:Tery_3412 or rhl:LPU83_pLPU83d0820 or aba:Acid345_2395 or arp:NIES39_A07050.
- GTP → cGMP + PPi + H+ in the cytosol. Guanylate Cyclase, Nucleus (EC 4.6.1.1, 4.6.1.2), encoded by rhz:RHPLAN_22740 or ter:Tery_3412 or rhl:LPU83_pLPU83d0820 or aba:Acid345_2395 or arp:NIES39_A07050.
- H2O + AMP → Adenosine + Phosphate in the cytosol. 5'-Nucleotidase (EC 3.1.3.5), encoded by bana:BARAN1_0251.
- H2O + Adenosine ⇌ Adenine + beta-D-Ribofuranose in the cytosol. N-Ribosyladenine Ribohydrolase (EC 3.2.2.1, 3.2.2.7), encoded by gva:HMPREF0424_1044 or gvg:HMPREF0421_21146 or gva:HMPREF0424_0577.
- PRPP + Adenine → PPi + AMP + H+ in the cytosol. ADENPRIBOSYLTRAN-RXN (EC 2.4.2.7, 2.4.2.8), encoded by gva:HMPREF0424_0834 or gva:HMPREF0424_1133 or syf:Synpcc7942_2454.
- H2O + AMP ⇌ alpha-D-Ribose 5-phosphate + Adenine in the cytosol. Amp Phosphoribohydrolase (EC 3.2.2.4), encoded by prag:EKN56_03970.
- H2O + Inosine ⇌ HYXN + beta-D-Ribofuranose in the cytosol. Inosinase (EC 3.2.2.1, 3.2.2.2), encoded by gva:HMPREF0424_1044 or gvg:HMPREF0421_21146 or gva:HMPREF0424_0577.
- PRPP + HYXN → PPi + H+ + IMP in the cytosol. Hypoxanthine Phosphoribosyltransferase (EC 2.4.2.8), encoded by gva:HMPREF0424_1133.
- IMP + H2O ⇌ Inosine + Phosphate in the cytosol. 5'-AMP nucleotidase (EC 3.1.3.5, 3.1.3.99), encoded by bana:BARAN1_0251.
- H2O + NAD + IMP ⇌ NADH + H+ + XMP in the cytosol. IMP dehydrogenase (EC 1.1.1.205), encoded by gva:HMPREF0424_1082 or gva:HMPREF0424_0814.
- XMP + H2O → Xanthosine + Phosphate in the cytosol. Xanthosine 5'-Phosphate Phosphohydrolase (EC 3.1.3.5), encoded by bana:BARAN1_0251.
- H2O + Xanthosine ⇌ D-Ribose + XAN in the cytosol. RXN0-363 (EC 3.2.2.1, 3.2.2.8), encoded by gva:HMPREF0424_1044 or gvg:HMPREF0421_21146 or gva:HMPREF0424_0577.
- XAN + PRPP → PPi + H+ + XMP in the cytosol. Xmp:Pyrophosphate Phosphoribosyltransferase (EC 2.4.2.22, 2.4.2.8), encoded by gva:HMPREF0424_0364 or gva:HMPREF0424_1133.
- ATP + NH3 + XMP → PPi + AMP + 3 H+ + GMP in the cytosol. Gmp Synthetase (EC 6.3.4.1, 6.3.5.2), encoded by gva:HMPREF0424_0626.
- GMP + H2O ⇌ Guanosine + Phosphate in the cytosol. 5'-AMP nucleotidase (EC 3.1.3.5), encoded by bana:BARAN1_0251.
- H2O + Guanosine ⇌ Guanine + beta-D-Ribofuranose in the cytosol. Guanosine ribohydrolase (EC 3.2.2.1), encoded by gva:HMPREF0424_1044 or gvg:HMPREF0421_21146 or gva:HMPREF0424_0577.
- PRPP + Guanine → PPi + H+ + GMP in the cytosol. Diphosphate 5-Phospho-Alpha-D-Ribosyltransferase (EC 2.4.2.22, 2.4.2.7, 2.4.2.8), encoded by gva:HMPREF0424_0364 or gva:HMPREF0424_0834 or gva:HMPREF0424_1133 or syf:Synpcc7942_2454.
- ATP + H+ + GMP ⇌ ADP + GDP in the cytosol. Guanylate Kinase (EC 2.7.4.8), encoded by gva:HMPREF0424_0915.
- H2O + H+ + Guanine → NH3 + XAN in the cytosol. Guanine Deaminase (EC 3.5.4.3), encoded by rru:Rru_A0650.
- H2O + ATP + L-Glutamine + XMP → PPi + AMP + L-Glutamate + 3 H+ + GMP in the cytosol. GMP synthase (EC 6.3.5.2), encoded by gva:HMPREF0424_0626.
- GTP + L-Aspartate + IMP → Phosphate + GDP + 2 H+ + Adenylosuccinate in the cytosol. ADENYLOSUCCINATE-SYNTHASE-RXN (EC 6.3.4.4), encoded by gva:HMPREF0424_0115.
- Adenylosuccinate ⇌ AMP + Fumarate in the cytosol. 6-N-(1,2-dicarboxyethyl)AMP AMP-lyase (EC 4.3.2.2), encoded by gva:HMPREF0424_0707.
- SAICAR ⇌ Fumarate + AICAR in the cytosol. 6-N-(1,2-Dicarboxyethyl)Amp Amp-Lyase (EC 4.3.2.2), encoded by gva:HMPREF0424_0707.
- 10-Formyltetrahydrofolate + AICAR ⇌ FAICAR + Tetrahydrofolate in the cytosol. 10-Formyltetrahydrofolate:5'-phosphoribosyl-5-amino-4- (EC 2.1.2.3), encoded by gva:HMPREF0424_0832.
- 10-Formyltetrahydrofolate + GAR ⇌ H+ + Tetrahydrofolate + N-Formyl-GAR in the cytosol. Phosphoribosylglycinamide Formyltransferase (EC 2.1.2.2), encoded by gva:HMPREF0424_1029.
- H2O + ATP + L-Glutamine + N-Formyl-GAR → ADP + Phosphate + L-Glutamate + H+ + 5'-Phosphoribosylformylglycinamidine in the cytosol. Phosphoribosylformylglycinamidine Synthase (EC 6.3.5.3), encoded by gva:HMPREF0424_1031.
- 5'-Phosphoribosylformylglycinamidine + ATP ⇌ AIR + ADP + Phosphate + H+ in the cytosol. Phosphoribosylformylglycinamidine Cyclo-Ligase (EC 6.3.3.1), encoded by gva:HMPREF0424_1033 or clt:CM240_2724 or erm:EYR00_11420 or ruk:A4V00_16220.
- ATP + H2CO3 + AIR → 5-phosphoribosyl-5-carboxyaminoimidazole + ADP + Phosphate + 2 H+ in the cytosol. 5-Amino-1-(5-Phospho-D-Ribosyl)Imidazole:Carbon-Dioxide Ligase (Adp-Forming) (EC 6.3.4.18), encoded by gva:HMPREF0424_1039.
- FAICAR → H2O + IMP in the cytosol. IMP 1,2-hydrolase (decyclizing) (EC 2.1.2.3, 3.5.4.10), encoded by gva:HMPREF0424_0832.
- dAMP + H2O → Deoxyadenosine + Phosphate in the cytosol. 2'-Deoxyadenosine 5'-monophosphate phosphohydrolase (EC 3.1.3.5), encoded by bana:BARAN1_0251.
- PRPP + H2O + L-Glutamine → 5-Phosphoribosylamine + PPi + L-Glutamate + H+ in the cytosol. Glutamine Ribosylpyrophosphate 5-Phosphate Amidotransferase (EC 2.4.2.14), encoded by gva:HMPREF0424_1032.
- ATP + Glycine + 5-Phosphoribosylamine → ADP + Phosphate + H+ + GAR in the cytosol. Phosphoribosylglycinamide Synthetase (EC 6.3.4.13), encoded by gvg:HMPREF0421_20877.
- APS + PPi → Sulfate + ATP in the cytosol. Sulfate Adenylyltransferase (EC 2.7.7.4), encoded by abq:ABAZ39_06030 or rpe:RPE_1761 or pmob:HG718_01310 or azt:TSH58p_03810 or gak:X907_0578.
- ATP + APS ⇌ 3-phosphoadenylylsulfate + ADP + H+ in the cytosol. Adenylylsulfate Kinase (EC 2.7.1.25), encoded by abq:ABAZ39_06030 or rpe:RPE_1761 or pmob:HG718_01310 or azt:TSH58p_03810 or gak:X907_0578.
- H2O + ATP → ADP + Phosphate + H+ in the cytosol. 3.6.4.9-RXN (EC 3.6.1.15, 3.6.1.3, 3.6.1.5), encoded by cki:Calkr_2296 or saf:SULAZ_1426 or mbur:EQU24_09900 or opr:Ocepr_0567.
- 5'-Phosphoribosyl-4-carboxy-5-aminoimidazole + ATP + L-Aspartate → SAICAR + ADP + Phosphate + 2 H+ in the cytosol. Phosphoribosylaminoimidazole-Succinocarboxamide Synthetase (EC 6.3.2.6), encoded by gva:HMPREF0424_1030.
- 5'-Phosphoribosyl-4-carboxy-5-aminoimidazole → 5-phosphoribosyl-5-carboxyaminoimidazole + H+ in the cytosol. 5-carboxyamino-1-(5-phospho-D-ribosyl)imidazole carboxymutase (EC 5.4.99.18), encoded by gva:HMPREF0424_1038.
- 5-Amino-4-imidazolecarboxyamide + PRPP → AICAR + PPi + H+ in the cytosol. 1-(5'-Phosphoribosyl)-5-Amino-4-Imidazolecarboxamide:Pyrophosphate Phosphoribosyltransferase (EC 2.4.2.7), encoded by gva:HMPREF0424_0834 or syf:Synpcc7942_2454.
- ATP + H+ + dAMP ⇌ dADP + ADP in the cytosol. Atp:Damp Phosphotransferase (EC 2.7.4.11, 2.7.4.3), encoded by gva:HMPREF0424_0272.
- ADP + trdrd ⇌ H2O + dADP + trdox in the cytosol. 2'-Deoxyadenosine 5'-diphosphate:oxidized-thioredoxin (EC 1.17.4.1), encoded by gva:HMPREF0424_0177 or jpo:G7058_09485 or kcr:Kcr_0134 or gva:HMPREF0424_0176.
- Phosphoenolpyruvate + H+ + dADP ⇌ dATP + Pyruvate in the cytosol. dATP:pyruvate 2-O-phosphotransferase (EC 2.7.1.40), encoded by gva:HMPREF0424_0607.
- GDP + Phosphoenolpyruvate + H+ ⇌ Pyruvate + GTP in the cytosol. GTP:pyruvate 2-O-phosphotransferase (EC 2.7.1.40), encoded by gva:HMPREF0424_0607.
- Phosphoenolpyruvate + H+ + dGDP ⇌ dGTP + Pyruvate in the cytosol. dATP:pyruvate O2-phosphotransferase (EC 2.7.1.40), encoded by gva:HMPREF0424_0607.
- H2O + dGTP → PPi + 2 H+ + dGMP in the cytosol. 2'-Deoxyguanosine 5'-triphosphate diphosphohydrolase (EC 3.6.1.-, 3.6.1.19), encoded by cst:CLOST_0588 or gva:HMPREF0424_0340.
- dGMP + H2O → Deoxyguanosine + Phosphate in the cytosol. 2'-Deoxyguanosine 5'-monophosphate phosphohydrolase (EC 3.1.3.5), encoded by bana:BARAN1_0251.
- H2O + dGTP ⇌ Triphosphate + Deoxyguanosine + H+ in the cytosol. dGTP triphosphohydrolase (EC 3.1.5.1), encoded by gva:HMPREF0424_1051.
- ATP + H+ + dGMP ⇌ dGDP + ADP in the cytosol. Dgmp Phosphotransferase (EC 2.7.4.12, 2.7.4.8), encoded by gva:HMPREF0424_0915.
- GDP + trdrd ⇌ H2O + dGDP + trdox in the cytosol. 2'-Deoxyguanosine 5'-diphosphate:oxidized-thioredoxin (EC 1.17.4.1), encoded by gva:HMPREF0424_0177 or jpo:G7058_09485 or kcr:Kcr_0134 or gva:HMPREF0424_0176.
- ATP + AMP + H+ ⇌ 2 ADP in the cytosol. Adenylokinase (EC 2.7.4.3), encoded by gva:HMPREF0424_0272.
- ATP + GTP ⇌ AMP + 2 H+ + Guanosine 5'-triphosphate,3'-diphosphate in the cytosol. Gtp Diphosphokinase (EC 2.7.6.5), encoded by gva:HMPREF0424_0704 or gva:HMPREF0424_1091.
- Guanosine 5'-triphosphate,3'-diphosphate + H2O → Guanosine 3',5'-bis(diphosphate) + Phosphate + H+ in the cytosol. Guanosine-5'-Triphosphate,3'-Diphosphate Pyrophosphatase (EC 3.6.1.11, 3.6.1.40), encoded by gva:HMPREF0424_0667.
- H2O + Guanosine 3',5'-bis(diphosphate) → PPi + GDP in the cytosol. Guanosine-3',5'-bis(diphosphate) 3'-pyrophosphohydrolase (EC 3.1.7.2), encoded by gva:HMPREF0424_0704.
- XppppX + H2O → XTP + H+ + XMP in the cytosol. P1,P4-Bis(5'-nucleosyl)-tetraphosphate nucleotidohydrolase (EC 3.6.1.17), encoded by pas:Pars_2202 or tth:TT_C1859.
- XTP + H2O → PPi + 2 H+ + XMP in the cytosol. XTP pyrophosphohydrolase (EC 3.6.1.-, 3.6.1.19, 3.6.1.66), encoded by cst:CLOST_0588 or gva:HMPREF0424_0340.
- GppppG + H2O → GTP + H+ + GMP in the cytosol. Bis(5'-Nucleosyl)-Tetraphosphatase (Asymmetrical) (EC 3.6.1.17), encoded by pas:Pars_2202 or tth:TT_C1859.
- dITP + H2O → dIMP + PPi + 2 H+ in the cytosol. 2'-Deoxyinosine-5'-triphosphate pyrophosphohydrolase (EC 3.6.1.-, 3.6.1.19), encoded by cst:CLOST_0588 or gva:HMPREF0424_0340.
- H2O + GTP → PPi + 2 H+ + GMP in the cytosol. GTP diphosphohydrolase (diphosphate-forming) (EC 3.6.1.19, 3.6.1.8), encoded by cst:CLOST_0588 or gva:HMPREF0424_0340.
- ITP + H2O → PPi + 2 H+ + IMP in the cytosol. Inosine 5'-triphosphate pyrophosphohydrolase (EC 3.6.1.-, 3.6.1.19, 3.6.1.8), encoded by cst:CLOST_0588 or gva:HMPREF0424_0340.
- ATP + APS → Sulfate + H+ + AppppA in the cytosol. APS:ATP adenylyltransferase (EC 2.7.7.53), encoded by cef:CE0265.
- AppppA + H2O ⇌ ATP + AMP + H+ in the cytosol. P1,P4-Bis(5'-Adenosyl)-Tetraphosphate Adenylohydrolase (EC 3.6.1.17, 3.6.1.61), encoded by pas:Pars_2202 or tth:TT_C1859.
- ATP + ADP → Phosphate + H+ + AppppA in the cytosol. ADP:ATP adenylyltransferase (EC 2.7.7.53), encoded by cef:CE0265.

Genes: rhz:RHPLAN_22740, ter:Tery_3412, rhl:LPU83_pLPU83d0820, aba:Acid345_2395, arp:NIES39_A07050, gva:HMPREF0424_1029, bana:BARAN1_0251, gva:HMPREF0424_1032, gva:HMPREF0424_0626, abq:ABAZ39_06030, rpe:RPE_1761, pmob:HG718_01310, azt:TSH58p_03810, gak:X907_0578, gva:HMPREF0424_0364, gva:HMPREF0424_1133, gva:HMPREF0424_0834, syf:Synpcc7942_2454, gva:HMPREF0424_1033, clt:CM240_2724, erm:EYR00_11420, ruk:A4V00_16220, cki:Calkr_2296, saf:SULAZ_1426, mbur:EQU24_09900, opr:Ocepr_0567, gva:HMPREF0424_1030, gva:HMPREF0424_1038, gva:HMPREF0424_1082, gva:HMPREF0424_0814, gva:HMPREF0424_0707, gva:HMPREF0424_0667, gva:HMPREF0424_1044, gvg:HMPREF0421_21146, gva:HMPREF0424_0577, gva:HMPREF0424_0832, gva:HMPREF0424_0272, rru:Rru_A0650, gva:HMPREF0424_0915, gva:HMPREF0424_0177, jpo:G7058_09485, kcr:Kcr_0134, gva:HMPREF0424_0176, gva:HMPREF0424_0607, gva:HMPREF0424_0704, gva:HMPREF0424_1091, gva:HMPREF0424_1039, pas:Pars_2202, tth:TT_C1859, cst:CLOST_0588, gva:HMPREF0424_0340, prag:EKN56_03970, gva:HMPREF0424_0115, gva:HMPREF0424_1031, gvg:HMPREF0421_20877, gva:HMPREF0424_1051, cef:CE0265